One subsystem of KBase model GCF_000007325.1, a genome-scale metabolic model of Fusobacterium nucleatum subsp. nucleatum ATCC 25586: 22 reactions and 8 genes.
The model file names no subsystems; reactions are grouped by the subsystem or pathway that their identifiers have in BiGG, VMH, KEGG or MetaCyc, so a group may be only a fragment of its pathway.

1. [Acyl-carrier-protein] acetyltransferase
   CoA + H+ + hexadecanoyl-acp <-> Palmitoyl-CoA + ACP  (cytosol)
   Genes: FN0149

2. Malonyl-CoA:[acyl-carrier-protein] S-malonyltransferase, EC 2.3.1.39, 2.3.1.85, 2.3.1.86
   H+ + Malonyl-CoA + ACP <-> CoA + Malonyl-acyl-carrierprotein-  (cytosol)
   Genes: FN0149

3. butyryl-[acyl-carrier protein]:malonyl-[acyl-carrier-protein] C-acyltransferase (decarboxylating), EC 2.3.1.179, 2.3.1.180, 2.3.1.41
   Butyryl-ACP + Malonyl-acyl-carrierprotein- -> CO2 + 3-Oxohexanoyl-[acp] + ACP  (cytosol)
   Genes: FN0148 and FN0151

4. (3R)-3-Hydroxyhexanoyl-[acyl-carrier-protein]:NADP+ oxidoreductase, EC 1.1.1.100, 2.3.1.85, 2.3.1.86
   NADP + D-3-Hydroxyhexanoyl-[acp] <-> NADPH + 3-Oxohexanoyl-[acp]  (cytosol)
   Genes: FN0494 and FN0216 and FN0899

5. acetyl-CoA:[acyl-carrier-protein] S-acetyltransferase, EC 2.3.1.179, 2.3.1.180, 2.3.1.38
   Acetyl-CoA + ACP <-> CoA + Acetyl-ACP  (cytosol)
   Genes: FN0148 and FN0151

6. Acyl-[acyl-carrier-protein]:malonyl-[acyl-carrier-protein] C-acyltransferase (decarboxylating), EC 2.3.1.179, 2.3.1.180, 2.3.1.41
   Malonyl-acyl-carrierprotein- + Acetyl-ACP -> CO2 + Acetoacetyl-ACP + ACP  (cytosol)
   Genes: FN0148 and FN0151

7. (3R)-3-Hydroxybutanoyl-[acyl-carrier protein]:NADP+ oxidoreductase, EC 1.1.1.100, 2.3.1.85, 2.3.1.86
   NADP + (R)-3-Hydroxybutanoyl-[acyl-carrier protein] <-> NADPH + Acetoacetyl-ACP  (cytosol)
   Genes: FN0216 and FN0899 and FN0494

8. fatty-acyl-ACP synthase (n-C14:0ACP), mitochondrial
   H2O + 2 NADP + CO2 + Myristoyl-ACP + ACP -> 2 NADPH + 2 H+ + Dodecanoyl-ACP + Malonyl-acyl-carrierprotein-  (cytosol)

9. dodecanoyl-[acyl-carrier-protein]:malonyl-[acyl-carrier-protein] C-acyltransferase (decarboxylating), EC 2.3.1.179, 2.3.1.180, 2.3.1.41
   Dodecanoyl-ACP + Malonyl-acyl-carrierprotein- -> CO2 + 3-oxotetradecanoyl-acp + ACP  (cytosol)
   Genes: FN0148 and FN0151

10. (3R)-3-Hydroxytetradecanoyl-[acyl-carrier-protein]:NADP+ oxidoreductase, EC 1.1.1.100, 2.3.1.85, 2.3.1.86
   NADP + HMA <-> NADPH + 3-oxotetradecanoyl-acp  (cytosol)
   Genes: FN0216 and FN0899 and FN0494

11. hexanoyl-[acyl-carrier protein]:malonyl-[acyl-carrier-protein] C-acyltransferase (decarboxylating), EC 2.3.1.179, 2.3.1.180, 2.3.1.41
   H+ + Hexanoyl-ACP + Malonyl-acyl-carrierprotein- -> CO2 + 3-oxooctanoyl-acp + ACP  (cytosol)
   Genes: FN0148 and FN0151

12. (3R)-3-Hydroxyoctanoyl-[acyl-carrier-protein]:NADP+ oxidoreductase, EC 1.1.1.100, 2.3.1.85, 2.3.1.86
   NADP + (R)-3-Hydroxyoctanoyl-[acyl-carrier protein] <-> NADPH + H+ + 3-oxooctanoyl-acp  (cytosol)
   Genes: FN0494 and FN0216 and FN0899

13. Decanoyl-[acyl-carrier protein]:malonyl-[acyl-carrier-protein] C-acyltransferase (decarboxylating), EC 2.3.1.179, 2.3.1.180, 2.3.1.41
   Decanoyl-ACP + Malonyl-acyl-carrierprotein- -> CO2 + 3-oxododecanoyl-acp + ACP  (cytosol)
   Genes: FN0148 and FN0151

14. (3R)-3-Hydroxydodecanoyl-[acyl-carrier-protein]:NADP+ oxidoreductase, EC 1.1.1.100, 2.3.1.85, 2.3.1.86
   NADP + D-3-Hydroxydodecanoyl-[acp] <-> NADPH + 3-oxododecanoyl-acp  (cytosol)
   Genes: FN0216 and FN0899 and FN0494

15. Tetradecanoyl-[acyl-carrier protein]:malonyl-[acyl-carrier-protein] C-acyltransferase (decarboxylating), EC 2.3.1.179, 2.3.1.180, 2.3.1.41
   Myristoyl-ACP + Malonyl-acyl-carrierprotein- -> CO2 + 3-oxohexadecanoyl-acp + ACP  (cytosol)
   Genes: FN0148 and FN0151

16. (3R)-3-Hydroxypalmitoyl-[acyl-carrier-protein]:NADP+ oxidoreductase, EC 1.1.1.100, 2.3.1.85, 2.3.1.86
   NADP + R-3-hydroxypalmitoyl-acyl-carrierprotein- <-> NADPH + 3-oxohexadecanoyl-acp  (cytosol)
   Genes: FN0494 and FN0216 and FN0899

17. Octanoyl-[acyl-carrier protein]:malonyl-[acyl-carrier-protein] C-acyltransferase (decarboxylating), EC 2.3.1.179, 2.3.1.180, 2.3.1.41
   Octanoyl-ACP + Malonyl-acyl-carrierprotein- -> CO2 + 3-oxodecanoyl-acp + ACP  (cytosol)
   Genes: FN0148 and FN0151

18. (3R)-3-Hydroxydecanoyl-[acyl-carrier-protein]:NADP+ oxidoreductase, EC 1.1.1.100, 2.3.1.85, 2.3.1.86
   NADP + (R)-3-Hydroxydecanoyl-[acyl-carrier protein] <-> NADPH + H+ + 3-oxodecanoyl-acp  (cytosol)
   Genes: FN0216 and FN0899 and FN0494

19. fatty-acid--CoA ligase (hexadecenoate), peroxisomal
   ATP + CoA + hexadecenoate -> PPi + AMP + Hexadecenoyl-CoA  (cytosol)
   Genes: FN0867

20. Palmitate:CoA ligase (AMP-forming), EC 6.2.1.3
   ATP + CoA + Palmitate -> PPi + AMP + H+ + Palmitoyl-CoA  (cytosol)
   Genes: FN0867

21. Acetyl-CoA:carbon-dioxide ligase (ADP-forming), EC 6.4.1.2
   ATP + Acetyl-CoA + H2CO3 <-> ADP + Phosphate + H+ + Malonyl-CoA  (cytosol)
   Genes: FN0200

22. Myristicoyl-CoA desaturase (n-C14:0CoA -> n-C14:1CoA)
   2 H2O + NADP + Tetradecenoyl-CoA -> NADPH + O2 + 2 H+ + Myristoyl-CoA  (cytosol)

Genes: FN0148, FN0151, FN0149, FN0494, FN0216, FN0899, FN0867, FN0200

Subsystem: Fatty acid biosynthesis